Pathway: Metabolic pathways - Salmonella enterica subsp. enterica serovar Paratyphi B (part 7 of 10)
KEGG pathway spq01100
Organism: Salmonella enterica subsp. enterica serovar Paratyphi B (Prokaryotes > Bacteria > Enterobacteria > Salmonella)
The steps and any description are KEGG's general ones. This genome's genes are matched to them by orthology.

Further reactions:
* 2-Oxoadipate <=> Glutaryl-CoA. 2-Oxoadipate + CoA + NAD+ <=> Glutaryl-CoA + CO2 + NADH + H+ (R01933, EC 1.2.1.-). Catalysed by dihydrolipoyl dehydrogenase: SPAB_00192; 2-oxoglutarate dehydrogenase E2 component (dihydrolipoamide succinyltransferase): SPAB_02797.
* Malonyl-[acyl-carrier protein] + Hexadecanoyl-[acp] <=> 3-Oxostearoyl-[acp]. Hexadecanoyl-[acp] + Malonyl-[acyl-carrier protein] <=> 3-Oxostearoyl-[acp] + Acyl-carrier protein + CO2 (R07762, EC 2.3.1.179, 2.3.1.41). Catalysed by 3-oxoacyl-[acyl-carrier-protein] synthase I: SPAB_00592; 3-oxoacyl-[acyl-carrier-protein] synthase II: SPAB_02326.
* 3-Oxostearoyl-[acp] <=> (3R)-3-Hydroxyoctadecanoyl-[acyl-carrier protein]. 3-Oxostearoyl-[acp] + NADPH + H+ <=> (3R)-3-Hydroxyoctadecanoyl-[acyl-carrier protein] + NADP+ (R07763, EC 1.1.1.100). Catalysed by 3-oxoacyl-[acyl-carrier protein] reductase: SPAB_02328.
* (3R)-3-Hydroxyoctadecanoyl-[acyl-carrier protein] <=> (2E)-Octadecenoyl-[acp]. (3R)-3-Hydroxyoctadecanoyl-[acyl-carrier protein] <=> (2E)-Octadecenoyl-[acp] + H2O (R07764, EC 2.3.1.-, 4.2.1.-). Catalysed by 3-hydroxyacyl-[acyl-carrier-protein] dehydratase: SPAB_00291.
* (2E)-Octadecenoyl-[acp] <=> Octadecanoyl-[acyl-carrier protein]. (2E)-Octadecenoyl-[acp] + NADH + H+ <=> Octadecanoyl-[acyl-carrier protein] + NAD+ (R07765, EC 1.3.1.9). Catalysed by enoyl-[acyl-carrier protein] reductase I: SPAB_01556.
* Octanoic acid <=> [Lipoyl-carrier protein E2]-N6-octanoyl-L-lysine. ATP + Octanoic acid + Lipoyl-carrier protein E2 <=> [Lipoyl-carrier protein E2]-N6-octanoyl-L-lysine + AMP + Diphosphate (R12429, EC 6.3.1.20). Catalysed by lipoate---protein ligase: SPAB_05754.
* Retinol <=> Retinal. Retinol + NAD+ <=> Retinal + NADH + H+ (R02124, EC 1.1.1.1). Catalysed by alcohol dehydrogenase: SPAB_05010; S-(hydroxymethyl)glutathione dehydrogenase / alcohol dehydrogenase: SPAB_01652; alcohol dehydrogenase, propanol-preferring: SPAB_01731.
* CoA <=> Acyl-carrier protein. CoA + Apo-[acyl-carrier protein] <=> Adenosine 3',5'-bisphosphate + Acyl-carrier protein (R01625, EC 2.7.8.7, 2.7.8.-). Catalysed by holo-[acyl-carrier protein] synthase: SPAB_00349; enterobactin synthetase component D / holo-[acyl-carrier protein] synthase: SPAB_02980; 4'-phosphopantetheinyl transferase: SPAB_04449.
* Acyl-carrier protein <=> Pantetheine 4'-phosphate. Acyl-carrier protein + H2O <=> Pantetheine 4'-phosphate + Apo-[acyl-carrier protein] (R01623, EC 3.1.4.14). Catalysed by acyl carrier protein phosphodiesterase: SPAB_03184.
* Pantetheine 4'-phosphate <=> Dephospho-CoA. Dephospho-CoA + H2O <=> Pantetheine 4'-phosphate + AMP (R03036, EC 3.6.1.9). Catalysed by nucleoside triphosphate diphosphatase: SPAB_03667.
* Acetoacetyl-CoA <=> Acetoacetate. Acetoacetyl-CoA + Acetate <=> Acetoacetate + Acetyl-CoA (R01359, EC 2.8.3.8). Catalysed by acetate CoA-transferase: SPAB_01976.
* (S)-3-Hydroxybutanoyl-CoA <=> (R)-3-Hydroxybutanoyl-CoA (R03276, EC 5.1.2.3). Catalysed by 3-hydroxyacyl-CoA dehydrogenase / enoyl-CoA hydratase / 3-hydroxybutyryl-CoA epimerase: SPAB_00579; 3-hydroxyacyl-CoA dehydrogenase / enoyl-CoA hydratase / 3-hydroxybutyryl-CoA epimerase / enoyl-CoA isomerase: SPAB_04939.
* 3-Oxopropanoate <=> beta-Alanine. beta-Alanine + 2-Oxoglutarate <=> 3-Oxopropanoate + L-Glutamate (R00908, EC 2.6.1.19). Catalysed by 4-aminobutyrate aminotransferase / (S)-3-amino-2-methylpropionate transaminase / 5-aminovalerate transaminase: SPAB_03468.
* Propanoyl-CoA <=> Propanoyl phosphate. Propanoyl-CoA + Orthophosphate <=> Propanoyl phosphate + CoA (R00921, EC 2.3.1.222, 2.3.1.8). Catalysed by phosphate acetyltransferase: SPAB_00636; phosphate propanoyltransferase: SPAB_01057.
* Propanoyl-CoA <=> 2-Methylacetoacetyl-CoA. Propanoyl-CoA + Acetyl-CoA <=> CoA + 2-Methylacetoacetyl-CoA (R00927, EC 2.3.1.16). Catalysed by acetyl-CoA acyltransferase: SPAB_00578, SPAB_04938.
* 2,5-Dichloro-4-oxohex-2-enedioate <=> 2,5-Dichloro-carboxymethylenebut-2-en-4-olide. 2,5-Dichloro-carboxymethylenebut-2-en-4-olide + H2O <=> 2,5-Dichloro-4-oxohex-2-enedioate (R06835, EC 3.1.1.45). Catalysed by carboxymethylenebutenolidase: SPAB_04923.
* Fumarate <=> L-Aspartate. L-Aspartate <=> Fumarate + Ammonia (R00490, EC 4.3.1.1). Catalysed by aspartate ammonia-lyase: SPAB_05455.
* L-Glutamate <=> L-Glutamine. L-Glutamine + H2O <=> L-Glutamate + Ammonia (R00256, EC 3.5.1.2, 6.3.5.5). Catalysed by glutaminase: SPAB_01779; carbamoyl-phosphate synthase large subunit: SPAB_00083; carbamoyl-phosphate synthase small subunit: SPAB_00082.
* 2-Oxoglutaramate <=> 2-Oxoglutarate. 2-Oxoglutaramate + H2O <=> 2-Oxoglutarate + Ammonia (R00269, EC 3.5.1.3). Catalysed by omega-amidase: SPAB_03294.
* L-Glutamate <=> D-Glutamate (R00260, EC 5.1.1.3). Catalysed by glutamate racemase: SPAB_05116.
* 2-Oxoglutarate <=> L-Glutamate. 2 L-Glutamate + NADP+ <=> L-Glutamine + 2-Oxoglutarate + NADPH + H+ (R00114, EC 1.4.1.13). Catalysed by glutamate synthase (NADPH) large chain: SPAB_04152; glutamate synthase (NADPH) small chain: SPAB_04154.
* L-Glutamate <=> (S)-1-Pyrroline-5-carboxylate. (S)-1-Pyrroline-5-carboxylate + NAD+ + 2 H2O <=> L-Glutamate + NADH + H+ (R00707, EC 1.2.1.88). Catalysed by RHH-type transcriptional regulator, proline utilization regulon repressor / proline dehydrogenase / delta 1-pyrroline-5-carboxylate dehydrogenase: SPAB_02423.
* 2-Oxoglutarate <=> L-Glutamate. L-Glutamate + NAD+ + H2O <=> 2-Oxoglutarate + Ammonia + NADH + H+ (R00243, EC 1.4.1.3). Catalysed by glutamate dehydrogenase (NAD(P)+): SPAB_01425.
* Glyoxylate <=> 2-Hydroxy-3-oxopropanoate. 2 Glyoxylate <=> 2-Hydroxy-3-oxopropanoate + CO2 (R00013, EC 4.1.1.47). Catalysed by tartronate-semialdehyde synthase: SPAB_03046.
* 2-Hydroxy-3-oxopropanoate <=> 2-Dehydro-3-deoxy-D-glucarate. 2-Hydroxy-3-oxopropanoate + Pyruvate <=> 2-Dehydro-3-deoxy-D-glucarate (R03277, EC 4.1.2.20). Catalysed by 2-dehydro-3-deoxyglucarate aldolase: SPAB_04055.
* Glyoxylate <=> Glycolate. Glycolate + NADP+ <=> Glyoxylate + NADPH + H+ (R00465, EC 1.1.1.79). Catalysed by glyoxylate/hydroxypyruvate/2-ketogluconate reductase: SPAB_04530; glyoxylate/hydroxypyruvate reductase: SPAB_02402.
* (4R)-4-Hydroxy-2-oxoglutarate <=> L-erythro-4-Hydroxyglutamate. L-erythro-4-Hydroxyglutamate + 2-Oxoglutarate <=> (4R)-4-Hydroxy-2-oxoglutarate + L-Glutamate (R05052, EC 2.6.1.1). Catalysed by aspartate aminotransferase: SPAB_02515.
* L-erythro-4-Hydroxyglutamate <=> L-1-Pyrroline-3-hydroxy-5-carboxylate. L-1-Pyrroline-3-hydroxy-5-carboxylate + NAD+ + 2 H2O <=> L-erythro-4-Hydroxyglutamate + NADH + H+ (R04444, EC 1.2.1.88). Catalysed by RHH-type transcriptional regulator, proline utilization regulon repressor / proline dehydrogenase / delta 1-pyrroline-5-carboxylate dehydrogenase: SPAB_02423.
* L-erythro-4-Hydroxyglutamate <=> L-1-Pyrroline-3-hydroxy-5-carboxylate. L-1-Pyrroline-3-hydroxy-5-carboxylate + NADP+ + 2 H2O <=> L-erythro-4-Hydroxyglutamate + NADPH + H+ (R04445, EC 1.2.1.88). Catalysed by RHH-type transcriptional regulator, proline utilization regulon repressor / proline dehydrogenase / delta 1-pyrroline-5-carboxylate dehydrogenase: SPAB_02423.
* L-erythro-4-Hydroxyglutamate <=> L-4-Hydroxyglutamate semialdehyde. L-erythro-4-Hydroxyglutamate + NADH + H+ <=> L-4-Hydroxyglutamate semialdehyde + NAD+ + H2O (R05051, EC 1.2.1.88). Catalysed by RHH-type transcriptional regulator, proline utilization regulon repressor / proline dehydrogenase / delta 1-pyrroline-5-carboxylate dehydrogenase: SPAB_02423.
* Pyridoxine <=> Pyridoxine phosphate. ATP + Pyridoxine <=> ADP + Pyridoxine phosphate (R01909, EC 2.7.1.35). Catalysed by pyridoxine kinase: SPAB_00519, SPAB_01871.
* Pyridoxine <=> Pyridoxine phosphate. Pyridoxine + Orthophosphate <=> Pyridoxine phosphate + H2O (R01911, EC 3.1.3.74). Catalysed by sugar-phosphatase / pyridoxal phosphatase: SPAB_04915.
* Hydroxypyruvate <=> 2-Hydroxy-3-oxopropanoate (R01394, EC 5.3.1.22). Catalysed by hydroxypyruvate isomerase: SPAB_03045.
* Glycine <=> L-2-Amino-3-oxobutanoic acid. Acetyl-CoA + Glycine <=> CoA + L-2-Amino-3-oxobutanoic acid (R00371, EC 2.3.1.29). Catalysed by glycine C-acetyltransferase: SPAB_04606.
* Glycine <=> L-Threonine. L-Threonine <=> Glycine + Acetaldehyde (R00751, EC 4.1.2.48). Catalysed by threonine aldolase: SPAB_02590.
* L-Threonine <=> L-2-Amino-3-oxobutanoic acid. L-Threonine + NAD+ <=> L-2-Amino-3-oxobutanoic acid + NADH + H+ (R01465, EC 1.1.1.103). Catalysed by threonine 3-dehydrogenase: SPAB_04605.
* Ammonia <=> Hydroxylamine. Ammonia + NAD+ + H2O <=> Hydroxylamine + NADH + H+ (R00143, EC 1.7.99.1). Catalysed by hydroxylamine reductase: SPAB_02587.
* Ammonia <=> Carbamoyl phosphate. ATP + Ammonia + HCO3- <=> ADP + Carbamoyl phosphate + H2O (R00150, EC 2.7.2.2). Catalysed by carbamate kinase: SPAB_03032, SPAB_05621.
* Carbamoyl phosphate + Oxamate <=> Oxalureate. Carbamoyl phosphate + Oxamate <=> Orthophosphate + Oxalureate (R02937, EC 2.1.3.5). Catalysed by oxamate carbamoyltransferase subunit AllF: SPAB_03035; oxamate carbamoyltransferase subunit AllG: SPAB_03034; oxamate carbamoyltransferase subunit AllH: SPAB_03033.
* L-Aspartate <=> D-Aspartate (R00491, EC 5.1.1.13). Catalysed by aspartate racemase: SPAB_05674.
* Pyruvate <=> (S)-Lactate. (S)-Lactate + 2 Ferricytochrome c <=> Pyruvate + 2 Ferrocytochrome c + 2 H+ (R00196, EC 1.1.2.3). Catalysed by L-lactate dehydrogenase (cytochrome): SPAB_04590.
* Acetate <=> Acetyl adenylate. ATP + Acetate <=> Diphosphate + Acetyl adenylate (R00316, EC 6.2.1.1). Catalysed by acetyl-CoA synthetase: SPAB_05270.
* Acetyl adenylate <=> Acetyl-CoA. Acetyl adenylate + CoA <=> AMP + Acetyl-CoA (R00236, EC 6.2.1.1). Catalysed by acetyl-CoA synthetase: SPAB_05270.
* Acetaldehyde <=> Acetate. Acetaldehyde + NADP+ + H2O <=> Acetate + NADPH + H+ (R00711, EC 1.2.1.-). Catalysed by aldehyde dehydrogenase: SPAB_04573.
* Acetaldehyde <=> Phosphonoacetaldehyde. Phosphonoacetaldehyde + H2O <=> Acetaldehyde + Orthophosphate (R00747, EC 3.11.1.1). Catalysed by phosphonoacetaldehyde hydrolase: SPAB_03150.
* Acetyl phosphate <=> Acetate. Acetyl phosphate + H2O <=> Acetate + Orthophosphate (R00317, EC 3.6.1.7). Catalysed by acylphosphatase: SPAB_02473.
* Pyruvate <=> Acetyl-CoA. Acetyl-CoA + Formate <=> CoA + Pyruvate (R00212, EC 2.3.1.54). Catalysed by formate C-acetyltransferase: SPAB_02545, SPAB_04044.
* Pyruvate <=> (R)-Lactate. (R)-Lactate + NAD+ <=> Pyruvate + NADH + H+ (R00704, EC 1.1.1.28). Catalysed by D-lactate dehydrogenase (quinone): SPAB_00852; D-lactate dehydrogenase: SPAB_01625.
* Pyruvate <=> L-Cysteine. L-Cysteine + H2O <=> Hydrogen sulfide + Pyruvate + Ammonia (R00782, EC 4.4.1.13, 4.4.1.28). Catalysed by cysteine-S-conjugate beta-lyase: SPAB_03945; cysteine-S-conjugate beta-lyase: SPAB_01742, SPAB_01855; L-cysteine desulfidase: SPAB_03117.
* L-Cystine <=> Thiocysteine. L-Cystine + H2O <=> Pyruvate + Ammonia + Thiocysteine (R02408, EC 4.4.1.13). Catalysed by cysteine-S-conjugate beta-lyase: SPAB_03945; cysteine-S-conjugate beta-lyase: SPAB_01742, SPAB_01855.
* L-Cysteate <=> 3-Sulfopyruvate. L-Cysteate + 2-Oxoglutarate <=> 3-Sulfopyruvate + L-Glutamate (R02433, EC 2.6.1.1). Catalysed by aspartate aminotransferase: SPAB_02515.
* D-Alanine <=> D-Alanyl-D-alanine. ATP + 2 D-Alanine <=> ADP + Orthophosphate + D-Alanyl-D-alanine (R01150, EC 6.3.2.4). Catalysed by D-alanine-D-alanine ligase: SPAB_00164, SPAB_03212.
* Pyruvate <=> Mercaptopyruvate. Mercaptopyruvate + Thioredoxin <=> Hydrogen sulfide + Pyruvate + Thioredoxin disulfide (R03105, EC 2.8.1.2). Catalysed by thiosulfate/3-mercaptopyruvate sulfurtransferase: SPAB_00405.
* L-Cysteine <=> D-Cysteine (R00903, EC 5.1.1.10). Catalysed by amino-acid racemase: SPAB_03754.
* D-Cysteine <=> Pyruvate. D-Cysteine + H2O <=> Hydrogen sulfide + Ammonia + Pyruvate (R01874, EC 4.4.1.15). Catalysed by D-cysteine desulfhydrase: SPAB_01203.
* Pyruvate <=> Acetate. Pyruvate + Ubiquinone + H2O <=> Acetate + Ubiquinol + CO2 (R03145, EC 1.2.5.1). Catalysed by pyruvate dehydrogenase (quinone): SPAB_02589.
* 3-Sulfinylpyruvate <=> 3-Sulfino-L-alanine. 3-Sulfino-L-alanine + 2-Oxoglutarate <=> 3-Sulfinylpyruvate + L-Glutamate (R02619, EC 2.6.1.1). Catalysed by aspartate aminotransferase: SPAB_02515.
* L-Cysteine + [Enzyme]-cysteine <=> [Enzyme]-S-sulfanylcysteine. [Enzyme]-cysteine + L-Cysteine <=> [Enzyme]-S-sulfanylcysteine + L-Alanine (R07460, EC 2.8.1.7). Catalysed by cysteine desulfurase: SPAB_00390.
* Pyruvate <=> (R)-Lactate. (R)-Lactate + Quinone <=> Pyruvate + Hydroquinone (R11591, EC 1.1.5.12). Catalysed by D-lactate dehydrogenase (quinone): SPAB_00852.
* Mercaptopyruvate <=> L-Cysteine. L-Cysteine + 2-Oxoglutarate <=> Mercaptopyruvate + Glutamate (R00896, EC 2.6.1.1). Catalysed by aspartate aminotransferase: SPAB_02515.
* Methylglyoxal <=> Hydroxyacetone. Methylglyoxal + NADPH + H+ <=> Hydroxyacetone + NADP+ (R02528, EC 1.1.1.-). Catalysed by NADP-dependent alcohol dehydrogenase: SPAB_03949.
* Phosphoenolpyruvate <=> Pyruvate. Nucleoside triphosphate + Pyruvate <=> NDP + Phosphoenolpyruvate (R02320, EC 2.7.1.40). Catalysed by pyruvate kinase: SPAB_01278, SPAB_01951.
* Oxaloacetate <=> L-Aspartate. L-Aspartate + H2O + Oxygen <=> Oxaloacetate + Ammonia + Hydrogen peroxide (R00357, EC 1.4.3.16). Catalysed by L-aspartate oxidase: SPAB_00335.
* Oxaloacetate <=> Pyruvate. Oxaloacetate + 2 Sodium cation <=> Pyruvate + CO2 + 2 Sodium cation (R12212, EC 7.2.4.2). Catalysed by oxaloacetate decarboxylase (Na+ extruding) subunit alpha: SPAB_00066, SPAB_02755, SPAB_04178; oxaloacetate decarboxylase (Na+ extruding) subunit gamma: SPAB_00067, SPAB_02756, SPAB_04179; carboxybiotin decarboxylase: SPAB_00065, SPAB_04177.
* L-Threonine <=> L-Threonine O-3-phosphate. L-Threonine + ATP <=> L-Threonine O-3-phosphate + ADP (R06531, EC 2.7.1.177). Catalysed by L-threonine kinase: SPAB_01046.
* L-Threonine O-3-phosphate <=> D-1-Aminopropan-2-ol O-phosphate. L-Threonine O-3-phosphate <=> D-1-Aminopropan-2-ol O-phosphate + CO2 (R06530, EC 4.1.1.81). Catalysed by threonine-phosphate decarboxylase: SPAB_02906.
* 2-Oxoglutarate <=> Succinyl-CoA. 2-Oxoglutarate + CoA + NAD+ <=> Succinyl-CoA + CO2 + NADH + H+ (R08549, EC 1.2.1.105). Catalysed by 2-oxoglutarate dehydrogenase E1 component: SPAB_02798; dihydrolipoyl dehydrogenase: SPAB_00192; 2-oxoglutarate dehydrogenase E2 component (dihydrolipoamide succinyltransferase): SPAB_02797.
* D-Glutamate <=> D-Glutamine. D-Glutamine + H2O <=> D-Glutamate + Ammonia (R01579, EC 3.5.1.2). Catalysed by glutaminase: SPAB_01779.
* L-Glutamine <=> D-Glutamine (R00579, EC 5.1.1.10). Catalysed by amino-acid racemase: SPAB_03754.
* (3S)-Citramalyl-CoA <=> Itaconyl-CoA. (3S)-Citramalyl-CoA <=> Itaconyl-CoA + H2O (R02491, EC 4.2.1.56). Catalysed by itaconyl-CoA hydratase: SPAB_03889.
* Succinate semialdehyde <=> 2,4-Dihydroxyhept-2-enedioate. Succinate semialdehyde + Pyruvate <=> 2,4-Dihydroxyhept-2-enedioate (R01647, EC 4.1.2.52). Catalysed by 4-hydroxy-2-oxoheptanedioate aldolase: SPAB_02446.
* 4-Hydroxybutanoic acid <=> Succinate semialdehyde. 4-Hydroxybutanoic acid + NAD+ <=> Succinate semialdehyde + NADH + H+ (R01644, EC 1.1.1.61). Catalysed by 4-hydroxybutyrate dehydrogenase / sulfolactaldehyde 3-reductase: SPAB_04982.
* 2-Methylpropanoyl-CoA <=> 2-Methylprop-2-enoyl-CoA. 2-Methylpropanoyl-CoA + Acceptor <=> 2-Methylprop-2-enoyl-CoA + Reduced acceptor (R02661, EC 1.3.8.7). Catalysed by acyl-CoA dehydrogenase: SPAB_02636.
* 2-Methylprop-2-enoyl-CoA <=> (S)-3-Hydroxyisobutyryl-CoA. 2-Methylprop-2-enoyl-CoA + H2O <=> (S)-3-Hydroxyisobutyryl-CoA (R04224, EC 4.2.1.17). Catalysed by 3-hydroxyacyl-CoA dehydrogenase / enoyl-CoA hydratase / 3-hydroxybutyryl-CoA epimerase: SPAB_00579; 3-hydroxyacyl-CoA dehydrogenase / enoyl-CoA hydratase / 3-hydroxybutyryl-CoA epimerase / enoyl-CoA isomerase: SPAB_04939.
* (S)-Methylmalonate semialdehyde <=> Propanoyl-CoA. (S)-Methylmalonate semialdehyde + CoA + NAD+ <=> Propanoyl-CoA + CO2 + NADH + H+ (R00935, EC 1.2.1.27). Catalysed by malonate-semialdehyde dehydrogenase (acetylating) / methylmalonate-semialdehyde dehydrogenase: SPAB_05567.
* (S)-Methylmalonate semialdehyde <=> L-3-Aminoisobutanoate. L-3-Aminoisobutanoate + 2-Oxoglutarate <=> (S)-Methylmalonate semialdehyde + L-Glutamate (R04188, EC 2.6.1.22). Catalysed by 4-aminobutyrate aminotransferase / (S)-3-amino-2-methylpropionate transaminase / 5-aminovalerate transaminase: SPAB_03468.
* (9Z,12Z,15Z)-Octadecatrienoic acid <=> Phosphatidylcholine. Phosphatidylcholine + H2O <=> 1-Acyl-sn-glycero-3-phosphocholine + (9Z,12Z,15Z)-Octadecatrienoic acid (R07859, EC 3.1.1.4). Catalysed by phospholipase A1/A2: SPAB_04910.
* (9Z,12Z,15Z)-Octadecatrienoic acid <=> Phosphatidylcholine. Phosphatidylcholine + H2O <=> 2-Acyl-sn-glycero-3-phosphocholine + (9Z,12Z,15Z)-Octadecatrienoic acid (R07860, EC 3.1.1.32). Catalysed by phospholipase A1/A2: SPAB_04910.
* D-Phenylalanine <=> Phenylpyruvate. D-Phenylalanine + H2O + Quinone <=> Phenylpyruvate + Ammonia + Hydroquinone (R01374, EC 1.4.5.1). Catalysed by D-amino-acid dehydrogenase: SPAB_01416.
* Phenylacetic acid <=> Phenylacetaldehyde. Phenylacetaldehyde + NAD+ + H2O <=> Phenylacetic acid + NADH + H+ (R02536, EC 1.2.1.39). Catalysed by phenylacetaldehyde dehydrogenase: SPAB_03902.
* 2,5-Dihydroxybenzoate <=> Maleylpyruvate. 2,5-Dihydroxybenzoate + Oxygen <=> Maleylpyruvate (R02656, EC 1.13.11.4). Catalysed by gentisate 1,2-dioxygenase: SPAB_00838.
* 3-Fumarylpyruvate <=> Fumarate + Pyruvate. 3-Fumarylpyruvate + H2O <=> Fumarate + Pyruvate (R01085, EC 3.7.1.20). Catalysed by fumarylpyruvate hydrolase: SPAB_00839.
* L-Phenylalanine <=> N-Acetyl-L-phenylalanine. Acetyl-CoA + L-Phenylalanine <=> CoA + N-Acetyl-L-phenylalanine (R00693, EC 2.3.1.53). Catalysed by L-phenylalanine/L-methionine N-acetyltransferase: SPAB_04405.
* L-Phenylalanine <=> 2-Phenylacetamide. L-Phenylalanine + Oxygen <=> 2-Phenylacetamide + CO2 (R00698, EC 1.11.1.21). Catalysed by catalase-peroxidase: SPAB_05088.
* 4-Hydroxyphenylacetaldehyde <=> 4-Hydroxyphenylacetate. 4-Hydroxyphenylacetaldehyde + NAD+ + H2O <=> 4-Hydroxyphenylacetate + NADH + H+ (R02695, EC 1.2.1.39). Catalysed by phenylacetaldehyde dehydrogenase: SPAB_03902.
* 4-Hydroxyphenylacetate <=> 3,4-Dihydroxyphenylacetate. 4-Hydroxyphenylacetate + Oxygen + NADH + H+ <=> 3,4-Dihydroxyphenylacetate + NAD+ + H2O (R02698, EC 1.14.14.9). Catalysed by 4-hydroxyphenylacetate 3-monooxygenase: SPAB_02454; flavin reductase (NADH): SPAB_02455.
* Mandelonitrile <=> Prunasin. Prunasin + H2O <=> Mandelonitrile + D-Glucose (R02558, EC 3.2.1.21). Catalysed by beta-glucosidase: SPAB_00854.
* Prunasin <=> Amygdalin. Prunasin + D-Glucose <=> Amygdalin + H2O (R02985, EC 3.2.1.21). Catalysed by beta-glucosidase: SPAB_00854.
* Quercetin <=> Isoquercitrin. Isoquercitrin + H2O <=> Quercetin + beta-D-Glucose (R13065, EC 3.2.1.21). Catalysed by beta-glucosidase: SPAB_00854.
* 4-Coumaryl alcohol <=> p-Hydroxyphenyl lignin (R04007, EC 1.11.1.21). Catalysed by catalase-peroxidase: SPAB_05088.
* Coniferyl alcohol <=> Guaiacyl lignin (R02596, EC 1.11.1.21). Catalysed by catalase-peroxidase: SPAB_05088.
* Sinapyl alcohol <=> Syringyl lignin (R03919, EC 1.11.1.21). Catalysed by catalase-peroxidase: SPAB_05088.
* Itaconate <=> Itaconyl-CoA. ATP + Itaconate + CoA <=> ADP + Orthophosphate + Itaconyl-CoA (R02404, EC 6.2.1.5). Catalysed by succinyl-CoA synthetase alpha subunit: SPAB_02794; succinyl-CoA synthetase beta subunit: SPAB_02796.
* Itaconate <=> Itaconyl-CoA. Succinyl-CoA + Itaconate <=> Succinate + Itaconyl-CoA (R02407, EC 2.8.3.-). Catalysed by itaconate CoA-transferase: SPAB_03888.
* Glycerone phosphate <=> Methylglyoxal. Glycerone phosphate <=> Methylglyoxal + Orthophosphate (R01016, EC 4.2.3.3). Catalysed by methylglyoxal synthase: SPAB_02481.
* 2-Deoxy-5-keto-D-gluconic acid 6-phosphate <=> 2-Deoxy-5-keto-D-gluconic acid. 2-Deoxy-5-keto-D-gluconic acid + ATP <=> 2-Deoxy-5-keto-D-gluconic acid 6-phosphate + ADP (R05661, EC 2.7.1.92). Catalysed by 5-dehydro-2-deoxygluconokinase: SPAB_05576.
* D-Ribulose 5-phosphate <=> D-Ribulose. ATP + D-Ribulose <=> ADP + D-Ribulose 5-phosphate (R01526, EC 2.7.1.16). Catalysed by L-ribulokinase: SPAB_00130.
* GTP <=> GMP. GTP + H2O <=> GMP + Diphosphate (R00426, EC 3.6.1.9). Catalysed by nucleoside triphosphate diphosphatase: SPAB_03667.
* GTP <=> Guanosine 3'-diphosphate 5'-triphosphate. ATP + GTP <=> AMP + Guanosine 3'-diphosphate 5'-triphosphate (R00429, EC 2.7.6.5). Catalysed by GTP pyrophosphokinase: SPAB_03677; GTP diphosphokinase / guanosine-3',5'-bis(diphosphate) 3'-diphosphatase: SPAB_04643.
* Guanosine 3'-diphosphate 5'-triphosphate <=> Guanosine 3',5'-bis(diphosphate). Guanosine 3'-diphosphate 5'-triphosphate + H2O <=> Guanosine 3',5'-bis(diphosphate) + Orthophosphate (R03409, EC 3.6.1.11, 3.6.1.40). Catalysed by exopolyphosphatase / guanosine-5'-triphosphate,3'-diphosphate pyrophosphatase: SPAB_00442, SPAB_04859.
* Guanosine 3',5'-bis(diphosphate) <=> GDP. Guanosine 3',5'-bis(diphosphate) + H2O <=> GDP + Diphosphate (R00336, EC 3.1.7.2). Catalysed by GTP diphosphokinase / guanosine-3',5'-bis(diphosphate) 3'-diphosphatase: SPAB_04643.
* GDP <=> GTP. GTP + Pyruvate <=> GDP + Phosphoenolpyruvate (R00430, EC 2.7.1.40). Catalysed by pyruvate kinase: SPAB_01278, SPAB_01951.
* GTP <=> 3',5'-Cyclic GMP. GTP <=> 3',5'-Cyclic GMP + Diphosphate (R00434, EC 4.6.1.1). Catalysed by adenylate cyclase, class 1: SPAB_04888.
* GMP <=> Guanosine. ATP + Guanosine <=> ADP + GMP (R01228, EC 2.7.1.73). Catalysed by inosine kinase: SPAB_03077.
* Guanine <=> GMP. GMP + Diphosphate <=> Guanine + 5-Phospho-alpha-D-ribose 1-diphosphate (R01229, EC 2.4.2.22, 2.4.2.8). Catalysed by hypoxanthine phosphoribosyltransferase: SPAB_00209; xanthine phosphoribosyltransferase: SPAB_03285.
* Xanthine <=> Xanthosine 5'-phosphate. Xanthosine 5'-phosphate + Diphosphate <=> Xanthine + 5-Phospho-alpha-D-ribose 1-diphosphate (R02142, EC 2.4.2.22, 2.4.2.8). Catalysed by hypoxanthine phosphoribosyltransferase: SPAB_00209; xanthine phosphoribosyltransferase: SPAB_03285.
* Xanthosine 5'-phosphate <=> Xanthosine. Xanthosine 5'-phosphate + H2O <=> Xanthosine + Orthophosphate (R02719, EC 3.1.3.5). Catalysed by 5'-nucleotidase: SPAB_02862; 5'/3'-nucleotidase: SPAB_03641; 5'-nucleotidase / UDP-sugar diphosphatase: SPAB_03073.
* Xanthosine <=> Xanthine. Xanthosine + Orthophosphate <=> Xanthine + alpha-D-Ribose 1-phosphate (R02297, EC 2.4.2.1). Catalysed by purine-nucleoside phosphorylase: SPAB_00534; purine-nucleoside phosphorylase: SPAB_05750; purine/pyrimidine-nucleoside phosphorylase: SPAB_03199.
* dGTP <=> dGMP. dGTP + H2O <=> dGMP + Diphosphate (R01855, EC 3.6.1.-). Catalysed by XTP/dITP diphosphohydrolase: SPAB_03868.
* dGTP <=> Deoxyguanosine. dGTP + H2O <=> Deoxyguanosine + Triphosphate (R01856, EC 3.1.5.1). Catalysed by dGTPase: SPAB_00266.
* Deoxyguanosine <=> dGMP. dGMP + H2O <=> Deoxyguanosine + Orthophosphate (R01968, EC 3.1.3.5, 3.1.3.89). Catalysed by 5'-nucleotidase: SPAB_02862; 5'/3'-nucleotidase: SPAB_03641; 5'-deoxynucleotidase: SPAB_00644; 5'-nucleotidase / UDP-sugar diphosphatase: SPAB_03073.
* Deoxyguanosine <=> Guanine. Deoxyguanosine + Orthophosphate <=> Guanine + 2-Deoxy-D-ribose 1-phosphate (R01969, EC 2.4.2.1). Catalysed by purine-nucleoside phosphorylase: SPAB_00534; purine-nucleoside phosphorylase: SPAB_05750.
* GTP <=> dGTP. GTP + Formate <=> dGTP + CO2 + H2O (R11633, EC 1.1.98.6). Catalysed by ribonucleoside-triphosphate reductase (formate): SPAB_05603.
* Dihydrofolate <=> Folate. Dihydrofolate + NAD+ <=> Folate + NADH + H+ (R02235, EC 1.5.1.3). Catalysed by dihydrofolate reductase: SPAB_00112.
* Folate <=> Tetrahydrofolate. Tetrahydrofolate + 2 NAD+ <=> Folate + 2 NADH + 2 H+ (R00937, EC 1.5.1.3). Catalysed by dihydrofolate reductase: SPAB_00112.
* Tetrahydrofolate <=> 10-Formyltetrahydrofolate. 10-Formyltetrahydrofolate + H2O <=> Formate + Tetrahydrofolate (R00944, EC 3.5.1.10). Catalysed by formyltetrahydrofolate deformylase: SPAB_01485.
* Folinic acid <=> 5,10-Methenyltetrahydrofolate. ATP + Folinic acid + H+ <=> ADP + Orthophosphate + 5,10-Methenyltetrahydrofolate (R02301, EC 6.3.3.2). Catalysed by 5-formyltetrahydrofolate cyclo-ligase: SPAB_03815.
* Tetrahydrofolate <=> 10-Formyltetrahydrofolate. L-Methionyl-tRNA + 10-Formyltetrahydrofolate <=> Tetrahydrofolate + N-Formylmethionyl-tRNA (R03940, EC 2.1.2.9). Catalysed by methionyl-tRNA formyltransferase: SPAB_04248.
* Tetrahydrofolate <=> 5,10-Methenyltetrahydrofolate. 5'-Phosphoribosylglycinamide + 5,10-Methenyltetrahydrofolate + H2O <=> 5'-Phosphoribosyl-N-formylglycinamide + Tetrahydrofolate (R04326, EC 2.1.2.2). Catalysed by phosphoribosylglycinamide formyltransferase 1: SPAB_00444.
* Folate <=> Tetrahydrofolate. Tetrahydrofolate + 2 NADP+ <=> Folate + 2 NADPH + 2 H+ (R00940, EC 1.5.1.3). Catalysed by dihydrofolate reductase: SPAB_00112.
* Dihydrofolate <=> Folate. Dihydrofolate + NADP+ <=> Folate + NADPH + H+ (R02236, EC 1.5.1.3). Catalysed by dihydrofolate reductase: SPAB_00112.
* Hydrogen sulfide <=> Thiosulfate. Thiosulfate + Menaquinol <=> Sulfite + Hydrogen sulfide + Menaquinone (R10149, EC 1.8.5.5). Catalysed by thiosulfate reductase / polysulfide reductase chain A: SPAB_01038; thiosulfate reductase electron transport protein: SPAB_01039; thiosulfate reductase cytochrome b subunit: SPAB_01040.
* Thiosulfate <=> Sulfite. Thiosulfate + Cyanide ion <=> Sulfite + Thiocyanate (R01931, EC 2.8.1.1). Catalysed by thiosulfate/3-mercaptopyruvate sulfurtransferase: SPAB_00405; thiosulfate sulfurtransferase: SPAB_04380; thiosulfate sulfurtransferase: SPAB_01572.
* P1,P4-Bis(5'-adenosyl)tetraphosphate <=> ADP. P1,P4-Bis(5'-adenosyl)tetraphosphate + H2O <=> 2 ADP (R00125, EC 3.6.1.41). Catalysed by bis(5'-nucleosyl)-tetraphosphatase (symmetrical): SPAB_00113.
* AMP <=> Adenine. AMP + H2O <=> Adenine + D-Ribose 5-phosphate (R00182, EC 3.2.2.4). Catalysed by AMP nucleosidase: SPAB_01096; pyrimidine/purine-5'-nucleotide nucleosidase: SPAB_03691.
* Adenosine <=> Adenine. Adenosine + Orthophosphate <=> Adenine + alpha-D-Ribose 1-phosphate (R01561, EC 2.4.2.1). Catalysed by purine-nucleoside phosphorylase: SPAB_00534; purine-nucleoside phosphorylase: SPAB_05750; purine-nucleoside/S-methyl-5'-thioadenosine phosphorylase / adenosine deaminase: SPAB_03372; purine/pyrimidine-nucleoside phosphorylase: SPAB_03199.
* AMP <=> Adenine. AMP + Diphosphate <=> Adenine + 5-Phospho-alpha-D-ribose 1-diphosphate (R00190, EC 2.4.2.7). Catalysed by adenine phosphoribosyltransferase: SPAB_03089.
* ATP <=> AMP. ATP + H2O <=> AMP + Diphosphate (R00087, EC 3.6.1.9). Catalysed by nucleoside triphosphate diphosphatase: SPAB_03667.
* ATP <=> 3',5'-Cyclic AMP. ATP <=> 3',5'-Cyclic AMP + Diphosphate (R00089, EC 4.6.1.1). Catalysed by adenylate cyclase, class 1: SPAB_04888.
* 3',5'-Cyclic AMP <=> AMP. 3',5'-Cyclic AMP + H2O <=> AMP (R00191, EC 3.1.4.53). Catalysed by 3',5'-cyclic-AMP phosphodiesterase: SPAB_03974.
* dATP <=> dADP. dATP + Pyruvate <=> dADP + Phosphoenolpyruvate (R01138, EC 2.7.1.40). Catalysed by pyruvate kinase: SPAB_01278, SPAB_01951.
* dADP <=> dAMP. ATP + dAMP <=> ADP + dADP (R01547, EC 2.7.4.3). Catalysed by adenylate kinase: SPAB_03082.
* dAMP <=> Deoxyadenosine. dAMP + H2O <=> Deoxyadenosine + Orthophosphate (R02088, EC 3.1.3.5, 3.1.3.89). Catalysed by 5'-nucleotidase: SPAB_02862; 5'/3'-nucleotidase: SPAB_03641; 5'-deoxynucleotidase: SPAB_00644; 5'-nucleotidase / UDP-sugar diphosphatase: SPAB_03073.
